A KEGG organism pathway
Organism: Lactobacillus amylovorus 30SC (Prokaryotes > Bacteria > Bacilli > Lactobacillus)
The steps and any description are KEGG's general ones. This genome's genes are matched to them by orthology.

Reaction sequence 1:
Step 1: D-Fructose 6-phosphate => D-Glucosamine 6-phosphate. L-Glutamine + D-Fructose 6-phosphate <=> L-Glutamate + D-Glucosamine 6-phosphate (R00768, EC 2.6.1.16). Catalysed by glutamine---fructose-6-phosphate transaminase (isomerizing): LAC30SC_02390.
Step 2: D-Glucosamine 6-phosphate => alpha-D-Glucosamine 1-phosphate. alpha-D-Glucosamine 1-phosphate <=> D-Glucosamine 6-phosphate (R02060, EC 5.4.2.10). Catalysed by phosphoglucosamine mutase: glmM (LAC30SC_03595).
Step 3: alpha-D-Glucosamine 1-phosphate => N-Acetyl-alpha-D-glucosamine 1-phosphate. Acetyl-CoA + alpha-D-Glucosamine 1-phosphate <=> CoA + N-Acetyl-alpha-D-glucosamine 1-phosphate (R05332, EC 2.3.1.157). Catalysed by bifunctional UDP-N-acetylglucosamine pyrophosphorylase / glucosamine-1-phosphate N-acetyltransferase: glmU (LAC30SC_01060).
Step 4: N-Acetyl-alpha-D-glucosamine 1-phosphate => UDP-N-acetyl-alpha-D-glucosamine. UTP + N-Acetyl-alpha-D-glucosamine 1-phosphate <=> Diphosphate + UDP-N-acetyl-alpha-D-glucosamine (R00416, EC 2.7.7.23). Catalysed by bifunctional UDP-N-acetylglucosamine pyrophosphorylase / glucosamine-1-phosphate N-acetyltransferase: glmU.
Step 5: UDP-N-acetyl-alpha-D-glucosamine => UDP-N-acetyl-3-(1-carboxyvinyl)-D-glucosamine. Phosphoenolpyruvate + UDP-N-acetyl-alpha-D-glucosamine <=> UDP-N-acetyl-3-(1-carboxyvinyl)-D-glucosamine + Orthophosphate (R00660, EC 2.5.1.7). Catalysed by UDP-N-acetylglucosamine 1-carboxyvinyltransferase: LAC30SC_01125.
Step 6: UDP-N-acetyl-3-(1-carboxyvinyl)-D-glucosamine => UDP-N-acetylmuramate. UDP-N-acetylmuramate + NAD+ <=> UDP-N-acetyl-3-(1-carboxyvinyl)-D-glucosamine + NADH + H+ (R03191, EC 1.3.1.98). Catalysed by UDP-N-acetylmuramate dehydrogenase: murB (LAC30SC_03560). Alternatively: UDP-N-acetylmuramate + NADP+ <=> UDP-N-acetyl-3-(1-carboxyvinyl)-D-glucosamine + NADPH + H+ (R03192, EC 1.3.1.98). Catalysed by UDP-N-acetylmuramate dehydrogenase: murB.

Reaction sequence 2:
Step 1: alpha-D-Galactose => alpha-D-Galactose 1-phosphate. ATP + alpha-D-Galactose <=> ADP + alpha-D-Galactose 1-phosphate (R01092, EC 2.7.1.6). Catalysed by galactokinase: LAC30SC_08065.
Step 2: alpha-D-Galactose 1-phosphate => UDP-alpha-D-galactose. UDP-glucose + alpha-D-Galactose 1-phosphate <=> D-Glucose 1-phosphate + UDP-alpha-D-galactose (R00955, EC 2.7.7.12). Catalysed by UDPglucose--hexose-1-phosphate uridylyltransferase: LAC30SC_08060.

Reaction sequence 3:
Step 1: UDP-glucose <=> UDP-alpha-D-galactose (R00291, EC 5.1.3.2). Catalysed by UDP-glucose 4-epimerase: LAC30SC_08115.
Step 2: UDP-alpha-D-galactose <=> UDP-alpha-D-galactofuranose (R00505, EC 5.4.99.9). Catalysed by UDP-galactopyranose mutase: LAC30SC_09340.

Reaction sequence 4 (genes listed for only part of it):
Step 1: alpha-D-Glucose => alpha-D-Glucose 6-phosphate. Reaction R01786 or R02189. No gene is listed for this step.
Step 2: alpha-D-Glucose 6-phosphate => D-Glucose 1-phosphate. D-Glucose 1-phosphate <=> alpha-D-Glucose 6-phosphate (R00959, EC 5.4.2.2). Catalysed by phosphoglucomutase: LAC30SC_03430.
Step 3: D-Glucose 1-phosphate => UDP-glucose. UTP + D-Glucose 1-phosphate <=> Diphosphate + UDP-glucose (R00289, EC 2.7.7.9). Catalysed by UTP--glucose-1-phosphate uridylyltransferase: LAC30SC_03135, LAC30SC_09285.

Further reactions:
  D-Fructose 6-phosphate <=> D-Mannose 6-phosphate. D-Mannose 6-phosphate <=> D-Fructose 6-phosphate (R00772, EC 5.3.1.8). Catalysed by mannose-6-phosphate isomerase: LAC30SC_03735.
  UDP-N-acetyl-alpha-D-glucosamine <=> UDP-N-acetyl-D-mannosamine (R00420, EC 5.1.3.14). Catalysed by UDP-N-acetylglucosamine 2-epimerase (non-hydrolysing): LAC30SC_03105.
  D-Glucose 1-phosphate => ADP-glucose. ATP + D-Glucose 1-phosphate <=> Diphosphate + ADP-glucose (R00948, EC 2.7.7.27). Catalysed by glucose-1-phosphate adenylyltransferase: glgC (LAC30SC_03405), LAC30SC_03410.
  alpha-D-Glucose 6-phosphate <=> D-Fructose 6-phosphate (R13199, EC 5.3.1.9). Catalysed by glucose-6-phosphate isomerase: pgi (LAC30SC_03765).
  UDP-L-arabinose <=> UDP-L-arabinofuranose (R09009, EC 5.4.99.9). Catalysed by UDP-galactopyranose mutase: LAC30SC_09340.
  D-Fructose => D-Fructose 6-phosphate. ATP + D-Fructose <=> ADP + D-Fructose 6-phosphate (R00760, EC 2.7.1.4). Catalysed by fructokinase: LAC30SC_00075.

The pathway described above: Biosynthesis of nucleotide sugars - Lactobacillus amylovorus 30SC
KEGG pathway lai01250
Class: Pathway map

Modules complete in this genome:
  UDP-Gal biosynthesis, Gal => UDP-Gal (M00554)
  UDP-GlcNAc biosynthesis, prokaryotes, Fru-6P => UDP-GlcNAc (M00909)
  UDP-MurNAc biosynthesis, Fru-6P => UDP-MurNAc (M00995)
  UDP-Galf biosynthesis, UDP-Glc => UDP-Galf (M01004)
